One subsystem of GCA_003086385 (mjrimon/Sulfolobus-panGEM), a genome-scale metabolic model of an organism or community that the file does not name: 41 reactions and 2 genes.
The model file names no subsystems; reactions are grouped by the subsystem or pathway that their identifiers have in BiGG, VMH, KEGG or MetaCyc, so a group may be only a fragment of its pathway.

- NAD + (S)-3-Hydroxybutyryl-CoA <-> H+ + NADH + Acetoacetyl-CoA in the cytosol. (S)-3-Hydroxybutanoyl-CoA:NAD+ oxidoreductase (EC 1.1.1.35), encoded by gp_WP_011278437_1. KEGG R01975; MetaNetX MNXR100541.
- 3-Hydroxypropanoyl-CoA <-> H2O + Acrylyl-CoA in the cytosol. 3-Hydroxypropionyl-CoA hydro-lyase (EC 4.2.1.116), encoded by gp_WP_011278446_1 and gp_WP_011278437_1. KEGG R03045; MetaNetX MNXR100691.
- 3-Hydroxyisovaleryl-CoA <-> H+ + H2O + Dimethylacryloyl-CoA in the cytosol. 3-Hydroxyisopentyl-CoA hydro-lyase (EC 4.2.1.17), encoded by gp_WP_011278446_1 and gp_WP_011278437_1. KEGG R04137; MetaNetX MNXR97882.
- (S)-3-Hydroxydodecanoyl-CoA <-> H2O + (2E)-Dodecenoyl-CoA in the cytosol. (S)-3-Hydroxydodecanoyl-CoA hydro-lyase (EC 4.2.1.74), encoded by gp_WP_011278446_1 and gp_WP_011278437_1. KEGG R04170; MetaNetX MNXR97890.
- 2-methyl-3-hydroxy-butyryl-CoA <-> H2O + Tiglyl-CoA in the cytosol. (2S,3S)-3-Hydroxy-2-methylbutanoyl-CoA hydro-liase (EC 4.2.1.17), encoded by gp_WP_011278446_1 and gp_WP_011278437_1. KEGG R04204; MetaNetX MNXR97894.
- H+ + H2O + Tiglyl-CoA <-> 3-Hydroxy-2-methyl-butyryl-CoA in the cytosol. Enoyl-CoA-hydratase-1 (EC 4.2.1.17), encoded by gp_WP_011278446_1 and gp_WP_011278437_1.
- H2O + Methacrylyl-CoA <-> (S)-3-Hydroxyisobutyryl-CoA in the cytosol. (S)-3-Hydroxyisobutyryl-CoA hydro-lyase (EC 4.2.1.17), encoded by gp_WP_011278446_1 and gp_WP_011278437_1. MetaNetX MNXR97885.
- NAD + (S)-3-Hydroxyhexadecanoyl-CoA <-> H+ + NADH + 3-Oxopalmitoyl-CoA in the cytosol. (S)-3-Hydroxyhexadecanoyl-CoA:NAD+ oxidoreductase (EC 1.1.1.35), encoded by gp_WP_011278437_1. KEGG R04737; MetaNetX MNXR100548.
- (S)-3-Hydroxyhexadecanoyl-CoA <-> H2O + (2E)-Hexadecenoyl-CoA in the cytosol. (S)-3-Hydroxyhexadecanoyl-CoA hydro-lyase (EC 4.2.1.74), encoded by gp_WP_011278446_1 and gp_WP_011278437_1. KEGG R04738; MetaNetX MNXR97892.
- NAD + (S)-3-Hydroxydodecanoyl-CoA <-> H+ + NADH + 3-Oxododecanoyl-CoA in the cytosol. (S)-3-Hydroxydodecanoyl-CoA:NAD+ oxidoreductase (EC 1.1.1.35), encoded by gp_WP_011278437_1. KEGG R04741; MetaNetX MNXR100546.
- NAD + (S)-Hydroxydecanoyl-CoA <-> H+ + NADH + 3-Oxodecanoyl-CoA in the cytosol. (S)-Hydroxydecanoyl-CoA:NAD+ oxidoreductase (EC 1.1.1.35), encoded by gp_WP_011278437_1. KEGG R04743; MetaNetX MNXR100545.
- (S)-Hydroxydecanoyl-CoA <-> H2O + (2E)-Decenoyl-CoA in the cytosol. (S)-Hydroxydecanoyl-CoA hydro-lyase (EC 4.2.1.74), encoded by gp_WP_011278446_1 and gp_WP_011278437_1. KEGG R04744; MetaNetX MNXR97889.
- NAD + (S)-Hydroxyoctanoyl-CoA <-> H+ + NADH + 3-Oxooctanoyl-CoA in the cytosol. (S)-Hydroxyoctanoyl-CoA:NAD+ oxidoreductase (EC 1.1.1.35), encoded by gp_WP_011278437_1. KEGG R04745; MetaNetX MNXR100544.
- (S)-Hydroxyoctanoyl-CoA <-> H2O + (2E)-Octenoyl-CoA in the cytosol. (S)-Hydroxyoctanoyl-CoA hydro-lyase (EC 4.2.1.74), encoded by gp_WP_011278446_1 and gp_WP_011278437_1. KEGG R04746; MetaNetX MNXR97888.
- NAD + (S)-Hydroxyhexanoyl-CoA <-> H+ + NADH + 3-Oxohexanoyl-CoA in the cytosol. (S)-Hydroxyhexanoyl-CoA:NAD+ oxidoreductase (EC 1.1.1.35), encoded by gp_WP_011278437_1. KEGG R04748; MetaNetX MNXR100543.
- (S)-Hydroxyhexanoyl-CoA <-> H2O + (2E)-Hexenoyl-CoA in the cytosol. (S)-Hydroxyhexanoyl-CoA hydro-lyase (EC 4.2.1.74), encoded by gp_WP_011278446_1 and gp_WP_011278437_1. KEGG R04749; MetaNetX MNXR97886.
- NAD + 3alpha,7alpha,24-Trihydroxy-5beta-cholestanoyl-CoA <-> H+ + NADH + 3alpha,7alpha-Dihydroxy-5beta-24-oxocholestanoyl-CoA in the cytosol. 3alpha,7alpha,24-trihydroxy-5beta-cholestanoyl-CoA:NAD+ oxidoreductase (EC 1.1.1.35), encoded by gp_WP_011278437_1. KEGG R04810; MetaNetX MNXR109134.
- NAD + 3alpha,7alpha,12alpha,24-Tetrahydroxy-5beta-cholestanoyl-CoA <-> H+ + NADH + 3alpha,7alpha,12alpha-Trihydroxy-5beta-24-oxocholestanoyl-CoA in the cytosol. 3alpha,7alpha,12alpha,24-tetrahydroxy-5beta-cholestanoyl-CoA:NAD+ oxidoreductase (EC 1.1.1.35), encoded by gp_WP_011278437_1. KEGG R04812; MetaNetX MNXR109136.
- NAD + (24R,25R)-3alpha,7alpha,12alpha,24-Tetrahydroxy-5beta-cholestan-26- oyl-CoA <-> H+ + NADH + 3alpha,7alpha,12alpha-Trihydroxy-5beta-24-oxocholestanoyl-CoA in the cytosol. 3alpha,7alpha,12alpha,24-tetrahydroxy-5beta-cholestanoyl-CoA:NAD+ oxidoreductase (EC 1.1.1.35), encoded by gp_WP_011278437_1.
- NAD + (Hydroxymethylphenyl)succinyl-CoA <-> H+ + NADH + Benzoylsuccinyl-CoA in the cytosol. (3S)-3-Hydroxyacyl-CoA:NAD+ oxidoreductase (EC 1.1.1.35), encoded by gp_WP_011278437_1. KEGG R05575; MetaNetX MNXR109693.
- H2O + cis-2-Methyl-5-isopropylhexa-2,5-dienoyl-CoA <-> 3-Hydroxy-2,6-dimethyl-5-methylene-heptanoyl-CoA in the cytosol. cis-2-Methyl-5-isopropylhexa-2,5-dienoyl-CoA hydro-lyase (EC 4.2.1.17), encoded by gp_WP_011278446_1 and gp_WP_011278437_1. KEGG R06411; MetaNetX MNXR110228.
- H2O + trans-2-Methyl-5-isopropylhexa-2,5-dienoyl-CoA <-> 3-Hydroxy-2,6-dimethyl-5-methylene-heptanoyl-CoA in the cytosol. trans-2-Methyl-5-isopropylhexa-2,5-dienoyl-CoA hydro-lyase (EC 4.2.1.17), encoded by gp_WP_011278446_1 and gp_WP_011278437_1. KEGG R06412; MetaNetX MNXR110229.
- H+ + NADH + 3-Oxoadipyl-CoA -> NAD + (3S)-3-Hydroxyadipyl-CoA in the cytosol. (S)-3-hydroxyacyl-CoA:NAD+ oxidoreductase (EC 1.1.1.35), encoded by gp_WP_011278437_1. KEGG R06941; MetaNetX MNXR100555.
- H2O + 5-Carboxy-2-pentenoyl-CoA <-> H+ + (3S)-3-Hydroxyadipyl-CoA in the cytosol. (3S)-3-hydroxyacyl-CoA hydro-lyase (EC 4.2.1.17), encoded by gp_WP_011278446_1 and gp_WP_011278437_1. MetaNetX MNXR110666.
- NAD + (S)-3-Hydroxyacyl-CoA <-> H+ + NADH + 3-Oxoacyl-CoA in the cytosol. (3S)-3-Hydroxyacyl-CoA:NAD+ oxidoreductase (EC 1.1.1.35), encoded by gp_WP_011278437_1. KEGG R01778; MetaNetX MNXR100551.
- (S)-3-Hydroxyacyl-CoA <-> H2O + trans-2-Enoyl-CoA in the cytosol. (3S)-3-Hydroxyacyl-CoA hydro-lyase (EC 4.2.1.74), encoded by gp_WP_011278446_1 and gp_WP_011278437_1. KEGG R02685; MetaNetX MNXR107667.
- (R)-3-Hydroxyacyl-CoA <-> H2O + cis-2,3-Dehydroacyl-CoA in the cytosol. (3R)-3-Hydroxyacyl-CoA hydro-lyase (EC 4.2.1.17), encoded by gp_WP_011278446_1 and gp_WP_011278437_1. KEGG R03224; MetaNetX MNXR108030.
- H+ + NADH + 3-Oxotetradecanoyl-CoA -> NAD + (S)-3-Hydroxytetradecanoyl-CoA in the cytosol. (S)-3-Hydroxytetradecanoyl-CoA:NAD+ oxidoreductase (EC 1.1.1.35), encoded by gp_WP_011278437_1. KEGG R04739; MetaNetX MNXR100547.
- (S)-3-Hydroxytetradecanoyl-CoA <-> H2O + (2E)-Tetradecenoyl-CoA in the cytosol. (S)-3-Hydroxytetradecanoyl-CoA hydro-lyase (EC 4.2.1.74), encoded by gp_WP_011278446_1 and gp_WP_011278437_1. KEGG R04740; MetaNetX MNXR97891.
- 3-Hydroxy-OPC8-CoA <-> H2O + trans-2-Enoyl-OPC8-CoA in the cytosol. rxn07679 (EC 4.2.1.74), encoded by gp_WP_011278446_1 and gp_WP_011278437_1. KEGG R07889; MetaNetX MNXR111472.
- NAD + 3-Hydroxy-OPC8-CoA <-> H+ + NADH + 3-Oxo-OPC8-CoA in the cytosol. rxn07680 (EC 1.1.1.35), encoded by gp_WP_011278437_1. KEGG R07890; MetaNetX MNXR111473.
- 3-Hydroxy-OPC6-CoA <-> H2O + trans-2-Enoyl-OPC6-CoA in the cytosol. rxn07683 (EC 4.2.1.74), encoded by gp_WP_011278446_1 and gp_WP_011278437_1. KEGG R07893; MetaNetX MNXR111476.
- NAD + 3-Hydroxy-OPC6-CoA <-> H+ + NADH + 3-Oxo-OPC6-CoA in the cytosol. rxn07684 (EC 1.1.1.35), encoded by gp_WP_011278437_1. KEGG R07894; MetaNetX MNXR111477.
- 3-Hydroxy-OPC4-CoA <-> H2O + trans-2-Enoyl-OPC4-CoA in the cytosol. rxn07687 (EC 4.2.1.74), encoded by gp_WP_011278446_1 and gp_WP_011278437_1. KEGG R07897; MetaNetX MNXR111480.
- NAD + 3-Hydroxy-OPC4-CoA <-> H+ + NADH + 3-Oxo-OPC4-CoA in the cytosol. rxn07688 (EC 1.1.1.35), encoded by gp_WP_011278437_1. KEGG R07898; MetaNetX MNXR111481.
- H2O + (2E)-5-Methylhexa-2,4-dienoyl-CoA <-> 3-Hydroxy-5-methylhex-4-enoyl-CoA in the cytosol. 3-hydroxy-5-methylhex-4-enoyl-CoA hydro-lyase (EC 4.2.1.17), encoded by gp_WP_011278446_1 and gp_WP_011278437_1. KEGG R08093; MetaNetX MNXR111672.
- NAD + 3-Hydroxy-5-methylhex-4-enoyl-CoA <-> H+ + NADH + 5-Methyl-3-oxo-4-hexenoyl-CoA in the cytosol. 3-hydroxy-5-methylhex-4-enoyl-CoA:NAD+ oxidoreductase (EC 1.1.1.35), encoded by gp_WP_011278437_1. KEGG R08094; MetaNetX MNXR111673.
- (S)-3-Hydroxyoctadecanoyl-CoA <-> H2O + (2E)-Octadecenoyl-CoA in the cytosol. 3-hydroxyacyl-CoA dehydratase (3-hydroxyoctadecanoyl-CoA) (EC 4.2.1.17), encoded by gp_WP_011278446_1 and gp_WP_011278437_1.
- NAD + (S)-3-Hydroxyoctadecanoyl-CoA -> H+ + NADH + 3-Oxostearoyl-CoA in the cytosol. 3-hydroxyacyl-CoA dehydrogenase (3-oxooctadecanoyl-CoA) (EC 1.1.1.35), encoded by gp_WP_011278437_1.
- H+ + H2O + Methacrylyl-CoA <-> 3-Hydroxyisobutyryl-CoA in the cytosol. Enoyl-CoA hydratase (EC 4.2.1.17), encoded by gp_WP_011278446_1 and gp_WP_011278437_1.
- NAD + (2R)-3-hydroxy-2-methylpropanoate <-> H+ + NADH + (2S)-2-methyl-3-oxopropanoate in the cytosol. 3-Hydroxy-2-methylpropanoate:NAD+ oxidoreductase (EC 1.1.1.35), encoded by gp_WP_011278437_1.

Subsystem: fatty acid beta-oxidation II (peroxisome)